839.0 (lanl/friendlyNets): Starch and sucrose metabolism
Organism: Xylanibacter ruminicola
10 reactions and 21 genes.
The model file names no subsystems; reactions are grouped by the subsystem or pathway that their identifiers have in BiGG, VMH, KEGG or MetaCyc, so a group may be only a fragment of its pathway.

1. Maltodextrin glucosidase (maltotriose), EC 2.4.1.8, 3.2.1.20
   H2O + Amylotriose <=> D-Glucose + Maltose  (cytosol)
   Genes: QVJ82284.1 or QVJ82067.1

2. Amylomaltase (maltotetraose), EC 2.4.1.25, 2.4.1.8, 3.2.1.20
   Maltose + Maltotetraose <=> D-Glucose + Maltopentaose  (cytosol)
   Genes: QVJ80744.1 or QVJ82132.1

3. Maltose:phosphate 1-beta-D-glucosyltransferase, EC 2.4.1.8
   Phosphate + Maltose <=> beta-D-Glucose 1-phosphate + D-Glucose  (cytosol)
   Genes: QVJ81390.1

4. Amylomaltase (maltopentaose), EC 2.4.1.25, 2.4.1.8, 3.2.1.20
   Maltose + Maltopentaose <=> Maltohexaose + D-Glucose  (cytosol)
   Genes: QVJ80744.1 or QVJ82132.1

5. Amylomaltase (maltotriose), EC 2.4.1.25, 2.4.1.8, 3.2.1.20
   Amylotriose + Maltose <=> D-Glucose + Maltotetraose  (cytosol)
   Genes: QVJ80744.1 or QVJ82132.1

6. cellobiose:phosphate alpha-D-glucosyltransferase, EC 2.4.1.20
   Phosphate + CELB <=> D-Glucose + Glucose-1-phosphate  (cytosol)
   Genes: QVJ81818.1

7. beta-D-Glucose 1-phosphate 1,6-phosphomutase, EC 5.4.2.6
   beta-D-Glucose 1-phosphate <=> beta-D-Glucose 6-phosphate  (cytosol)
   Genes: QVJ80370.1

8. maltose glucohydrolase, EC 3.2.1.20
   Maltose + H2O => 2 D-Glucose  (cytosol)
   Genes: QVJ82284.1 or QVJ82067.1 or QVJ80508.1 or QVJ80042.1

9. Sucrose 6-phosphate fructohydrolase, EC 3.2.1.26
   6-Phosphosucrose + H2O <=> D-glucose-6-phosphate + D-Fructose  (cytosol)
   Genes: QVJ79962.1

10. cellobiose glucohydrolase, EC 3.2.1.21, 3.2.1.74
   CELB + H2O => 2 D-Glucose  (cytosol)
   Genes: QVJ79687.1 or QVJ81604.1 or QVJ82101.1 or QVJ80985.1 or QVJ79618.1 or QVJ79928.1 or QVJ82149.1 or QVJ82300.1 or QVJ79583.1 or QVJ80234.1 or QVJ80217.1